One subsystem of AGORA2 Lactobacillus crispatus MV 3A US, a genome-scale metabolic model of Lactobacillus crispatus MV 3A US, version 2.01: 3 reactions and 7 genes.
Reactions are grouped by the subsystem they have in other AGORA2 strains.

1. Trimetaphosphate hydrolase
   H2O + Trimetaphosphate <=> H+ + triphosphate(5-)  (cytoplasm)
   Genes: WP_005720412.1

2. triphosphoribosyl-dephospho-CoA synthase
   ATP + Dephospho-CoA + H+ <=> Adenine + 2-(5-triphosphoribosyl)-3-dephospho-CoA  (cytoplasm)
   Genes: HMPREF0508_RS06940 or HMPREF0508_RS05005 or HMPREF0508_RS00570 or upp [WP_005718766.1] or E6A57_RS03685 [WP_005718717.1]

3. Peptide-methionine thioredoxin-disulfide S-oxidoreductase
   H2O + Peptide-L-methionine + Oxidized thioredoxin <=> Peptide-L-methionine (R)-S-oxide + Reduced thioredoxin  (cytoplasm)
   Genes: HMPREF0508_RS04965

Genes: WP_005720412.1, HMPREF0508_RS06940, HMPREF0508_RS05005, HMPREF0508_RS00570, upp, E6A57_RS03685, HMPREF0508_RS04965

Subsystem: Others